AGORA2 Acinetobacter baumannii AB 909 01 7: genome-scale metabolic model of Acinetobacter baumannii AB 909 01 7 (version 2.01)
AGORA2 reconstructs the metabolism of human-associated microbes: drafts from KBase/ModelSEED refined with the DEMETER pipeline (Heinken et al. 2023, PMID 36658342).

The model has 1552 reactions, 1353 metabolites and 786 genes. Metabolites by compartment: cytosol 1071, extracellular space 141, periplasm 141.

Subsystems (reactions, genes):
- Transport, periplasmatic: 302, 0
- Glycerophospholipid metabolism: 182, 24
- Exchange/demand reaction: 155, 105
- Fatty acid synthesis: 131, 26
- Nucleotide interconversion: 56, 32
- Valine, leucine, and isoleucine metabolism: 36, 44
- Cell wall biosynthesis: 34, 19
- Lipopolysaccharide biosynthesis: 30, 10
- Arginine and proline metabolism: 26, 33
- Glycolysis/gluconeogenesis: 25, 32
- Folate metabolism: 24, 19
- Methionine and cysteine metabolism: 22, 25
- Glycine, serine, alanine, and threonine metabolism: 22, 27
- Ubiquinone and other terpenoid-quinone biosynthesis: 20, 8
- Citric acid cycle: 19, 22
- Reactions with no subsystem: 19, 6
- Pyruvate metabolism: 18, 23
- Peptide metabolism: 18, 5
- NAD metabolism: 18, 18
- Phenylalanine metabolism: 18, 24
- Histidine metabolism: 17, 20
- Pentose phosphate pathway: 16, 11
- Biotin metabolism: 15, 7
- Terpenoid backbone biosynthesis: 14, 8
- Purine catabolism: 13, 13
- Vitamin B12 metabolism: 13, 8
- Thiamine metabolism: 13, 16
- Vitamin B2 metabolism: 13, 13
- Butanoate metabolism: 12, 24
- Purine synthesis: 12, 12
- Glyoxylate and dicarboxylate metabolism: 12, 14
- Benzoate degradation: 11, 16
- Lysine metabolism: 11, 16
- Tryptophan metabolism: 11, 21
- CoA synthesis: 11, 8
- Vitamin B6 metabolism: 10, 8
- Glutamate metabolism: 10, 13
- Alanine and aspartate metabolism: 10, 18
- Tyrosine metabolism: 9, 14
- Pyrimidine synthesis: 9, 17
- Heme synthesis: 9, 8
- Propanoate metabolism: 8, 10
- Fatty acid oxidation: 8, 11
- Sulfur metabolism: 8, 10
- Pyrimidine catabolism: 8, 4
- Glutathione metabolism: 7, 10
- Urea cycle: 7, 9
- Aminosugar metabolism: 7, 8
- Drug metabolism: 6, 3
- Beta-alanine metabolism: 5, 7
- Ascorbate and aldarate metabolism: 5, 4
- Nitrogen metabolism: 5, 3
- Unassigned: 5, 4
- Naphthalene degradation: 4, 2
- Others: 4, 8
- Pentose and glucuronate interconversions: 3, 4
- Tetrahydrobiopterin metabolism: 3, 3
- Cholesterol metabolism: 3, 2
- Fructose and mannose metabolism: 3, 4
- Nucleotide salvage pathway: 3, 2
- Inositol phosphate metabolism: 3, 1
- ROS detoxification: 3, 7
- Polycyclic aromatic hydrocarbon degradation: 2, 1
- Nucleotide sugar metabolism: 2, 0
- Galactose metabolism: 2, 4
- tRNA Charging: 2, 2
- Starch and sucrose metabolism: 2, 2
- Carbon fixation pathways in prokaryotes: 1, 6
- Aminobenzoate degradation: 1, 1
- Phosphonate and phosphinate metabolism: 1, 1
- Miscellaneous: 1, 2
- Biosynthesis of siderophore group nonribosomal peptides: 1, 1
- Transport, extracellular: 1, 1
- Aminophosphonate metabolism: 1, 1
- Oxidative phosphorylation: 1, 1